Cardiolipin Biosynthesis CL(8:0/i-13:0/i-15:0/i-16:0) (SMP0378244)

Organism: Homo sapiens
Category: Metabolite Pathway / Metabolic

Description
Cardiolipin (CL) is an important component of the inner mitochondrial membrane where it constitutes about 20% of the total lipid composition. It is essential for the optimal function of numerous enzymes that are involved in mitochondrial energy metabolism (Wikipedia). Cardiolipin biosynthesis occurs mainly in the mitochondria, but there also exists an alternative synthesis route for CDP-diacylglycerol that takes place in the endoplasmic reticulum. This second route may supplement this pathway. All membrane-localized enzymes are coloured dark green in the image. First, dihydroxyacetone phosphate (or glycerone phosphate) from glycolysis is used by the cytosolic enzyme glycerol-3-phosphate dehydrogenase [NAD(+)] to synthesize sn-glycerol 3-phosphate. Second, the mitochondrial outer membrane enzyme glycerol-3-phosphate acyltransferase esterifies an acyl-group to the sn-1 position of sn-glycerol 3-phosphate to form 1-acyl-sn-glycerol 3-phosphate (lysophosphatidic acid or LPA). Third, the enzyme 1-acyl-sn-glycerol-3-phosphate acyltransferase converts LPA into phosphatidic acid (PA or 1,2-diacyl-sn-glycerol 3-phosphate) by esterifying an acyl-group to the sn-2 position of the glycerol backbone. PA is then transferred to the inner mitochondrial membrane to continue cardiolipin synthesis. Fourth, magnesium-dependent phosphatidate cytidylyltransferase catalyzes the conversion of PA into CDP-diacylglycerol. Fifth, CDP-diacylglycerol--glycerol-3-phosphate 3-phosphatidyltransferase synthesizes phosphatidylglycerophosphate (PGP). Sixth, phosphatidylglycerophosphatase and protein-tyrosine phosphatase dephosphorylates PGP to form phosphatidylglycerol (PG). Last, cardiolipin synthase catalyzes the synthesis of cardiolipin by transferring a phosphatidyl group from a second CDP-diacylglycerol to PG. It requires a divalent metal cation cofactor.

Reactions among these elements
1. Dihydroxyacetone phosphate + NADH => Glycerol 3-phosphate + NAD; catalysed by Glycerol-3-phosphate dehydrogenase [NAD(+)], cytoplasmic (GPD1)
2. Octanoyl-CoA + Glycerol 3-phosphate => Coenzyme A + LysoPA(8:0/0:0); catalysed by Glycerol-3-phosphate acyltransferase (GPAM)
3. LysoPA(8:0/0:0) + Isotridecanoyl-CoA => Coenzyme A + PA(8:0/i-13:0); catalysed by 1-Acyl-sn-glycerol-3-phosphate acyltransferase epsilon

Proteins
Glycerol-3-phosphate dehydrogenase [NAD(+)], cytoplasmic (GPD1, P21695); 1-Acyl-sn-glycerol-3-phosphate acyltransferase epsilon (AGPAT5, Q9NUQ2); Phosphatidate cytidylyltransferase 2 (CDS2, O95674); CDP-diacylglycerol--glycerol-3-phosphate 3-phosphatidyltransferase, mitochondrial (PGS1, Q32NB8); Phosphatidylglycerophosphatase and protein-tyrosine phosphatase 1 (PTPMT1, Q8WUK0); Cardiolipin synthase (CRLS1, Q9UJA2); Glycerol-3-phosphate acyltransferase

Genes in the diagram
GPAM

Metabolites
CDP-DG(i-15:0/i-16:0); Coenzyme A; Cytidine monophosphate; Cytidine triphosphate; Dihydroxyacetone phosphate; Glycerol 3-phosphate; Hydrogen Ion; Isotridecanoyl-CoA; LysoPA(8:0/0:0); NAD; NADH; Octanoyl-CoA; PA(8:0/i-13:0); PG(16:0/16:0); Phosphate; Pyrophosphate; Water

References
PMID 16678169, PMID 21173190, PMID 22409430, PMID 18238778, PMID 16460752, PMID 24549054, PMID 7772607, PMID 14702039, PMID 17974005